One subsystem of GCF_001423925 (apachecolab/GEM-Generation-Pipeline), a genome-scale metabolic model of an organism or community that the file does not name: 7 reactions and 8 genes.
The model file names no subsystems; reactions are grouped by the subsystem or pathway that their identifiers have in BiGG, VMH, KEGG or MetaCyc, so a group may be only a fragment of its pathway.

- H+ + Pyruvate + Thiamine diphosphate => CO2 + Hydroxy ethyl Thiamin diphosphate in the cytosol. Acetolactate synthase (EC 2.2.1.6), encoded by WP_023468851.1 and WP_023468852.1. MetaNetX MNXR95272.
- Acetate + ATP + CoA => Acetyl-CoA + AMP + Diphosphate in the cytosol. Acetyl-CoA synthetase, encoded by WP_055968777.1.
- Glyceraldehyde 3-phosphate + NAD+ + Phosphate => 3-Phospho-D-glyceroyl phosphate + NADH + H+ in the cytosol. Glyceraldehyde-3-phosphate dehydrogenase, encoded by WP_023469217.1.
- Isocitrate + NADP+ <=> H+ + NADPH + Oxalosuccinate in the cytosol. Isocitrate:NADP+ oxidoreductase (decarboxylating), encoded by WP_023469034.1.
- H+ + Oxalosuccinate => 2-Oxoglutarate + CO2 in the cytosol. Oxalosuccinate carboxy-lyase (2-oxoglutarate-forming), encoded by WP_023469034.1.
- L-Malate + Menaquinone 7 => Menaquinol 7 + Oxaloacetate in the cytosol. Malate dehydrogenase (menaquinone 7 as acceptor), encoded by WP_023469819.1.
- FAD + 2 H+ + Menaquinone 7 + Succinate => FADH2 + Fumarate + Menaquinol 7 in the cytosol. Succinate dehydrogenase dehydrogenase (menaquinone 8 as acceptor), encoded by WP_023468986.1 and WP_023468987.1.

Subsystem: Energy Production and Conversion